One subsystem of MacPyrAA_SEED_model (natJimenez/eukaryo_methods), a genome-scale metabolic model of an organism or community that the file does not name: 7 reactions and 7 genes.
The model file names no subsystems; reactions are grouped by the subsystem or pathway that their identifiers have in BiGG, VMH, KEGG or MetaCyc, so a group may be only a fragment of its pathway.

- H2O + CO2 + D-Ribulose 1,5-bisphosphate -> 2 H+ + 2 3-Phosphoglycerate in the peroxisome_0. 3 phospho D glycerate carboxy lyase dimerizing D ribulose 1 5 bisphosphate forming x0 (EC 4.1.1.39), encoded by 8874859.g3742.t1.
- ATP + D-Ribulose5-phosphate -> ADP + H+ + D-Ribulose 1,5-bisphosphate in the stroma_0. ATP:D-ribulose-5-phosphate 1-phosphotransferase (EC 2.7.1.19), encoded by 9811695.estExt_fgenesh2_pm.C_contig_420078.
- H2O + CO2 + D-Ribulose 1,5-bisphosphate -> 2 H+ + 2 3-Phosphoglycerate in the stroma_0. 3 phospho D glycerate carboxy lyase dimerizing D ribulose 1 5 bisphosphate forming d0 (EC 4.1.1.39), encoded by 8874859.g3742.t1.
- Sedoheptulose 1,7-bisphosphate <-> Glycerone-phosphate + D-Erythrose4-phosphate in the cytosol_0. Sedoheptulose 1,7-bisphosphate D-glyceraldehyde-3-phosphate-lyase (EC 4.1.2.-, 4.1.2.13), encoded by 9807285.estExt_fgenesh2_pm.C_70312 or 9681531.fgenesh2_kg.26__9456__Contig3271 or 9808315.estExt_fgenesh2_pm.C_130179.
- Sedoheptulose 1,7-bisphosphate <-> Glycerone-phosphate + D-Erythrose4-phosphate in the stroma_0. Sedoheptulose 1,7-bisphosphate D-glyceraldehyde-3-phosphate-lyase (EC 4.1.2.-, 4.1.2.13), encoded by 9808315.estExt_fgenesh2_pm.C_130179 or 9681531.fgenesh2_kg.26__9456__Contig3271 or 9807285.estExt_fgenesh2_pm.C_70312.
- H2O + Sedoheptulose 1,7-bisphosphate <-> Phosphate + Sedoheptulose7-phosphate in the cytosol_0. Sedoheptulose 1,7-bisphosphate 1-phosphohydrolase (EC 3.1.3.11, 3.1.3.37), encoded by 9550438.fgenesh2_kg.14__426__Contig8102 or 9590981.fgenesh2_kg.17__8878__TRINITY_DN32871_c0_g1_i16.
- H2O + Sedoheptulose 1,7-bisphosphate <-> Phosphate + Sedoheptulose7-phosphate in the stroma_0. Sedoheptulose 1,7-bisphosphate 1-phosphohydrolase (EC 3.1.3.11, 3.1.3.37), encoded by 9590981.fgenesh2_kg.17__8878__TRINITY_DN32871_c0_g1_i16 or 9550438.fgenesh2_kg.14__426__Contig8102.

Subsystem: Carbon fixation in photosynthetic organisms